Riboflavin metabolism in an organism or community that the file does not name
Subsystem of SRR9220556.asm1 (Gibbons-Lab/2021_microbiome_course_data), a genome-scale metabolic model of an organism or community that the file does not name. It holds 3 reactions and 7 genes.
The model file names no subsystems; reactions are grouped by the subsystem or pathway that their identifiers have in BiGG, VMH, KEGG or MetaCyc, so a group may be only a fragment of its pathway.

1. Acid phosphatase (FMN) (ACP1_FMN), EC 3.1.3.102, 3.1.3.2
   FMN C17H19N4O9P + H2O => Phosphate + Riboflavin C17H20N4O6  (cytosol)
   Genes: k141_146_53 or k141_68_87 or k141_91_36 or k141_97_44

2. GTP cyclohydrolase II (GTPCII)
   GTP + 3 H2O => 2 5 Diamino 6 hydroxy 4 5 phosphoribosylamino pyrimidine + Formate + 2 H+ + Diphosphate  (cytosol)
   Genes: k141_106_80 or k141_122_65

3. Diaminohydroxyphosphoribosylaminopyrimidine deaminase (DHPPDA)
   2 5 Diamino 6 hydroxy 4 5 phosphoribosylamino pyrimidine + H2O + H+ => 5-Amino-6-(5'-phosphoribosylamino)uracil + Ammonium  (cytosol)
   Genes: k141_146_86